C5-branched dibasic acid metabolism in Saccharomyces cerevisiae S288C
Subsystem of The Consensus Genome-Scale Metabolic Model of Yeast (hongzhonglu/digital_cell_course), a genome-scale metabolic model of Saccharomyces cerevisiae S288C. It holds 3 reactions and 1 gene.

1. spontaneous cis-aconitate(3-) to trans-aconitate
   cis-aconitate <-> trans-aconitate  (mitochondrion)
   Evidence: PMID 11329290
   KEGG R02244; MetaNetX MNXR95382

2. spontaneous cis-aconitate(3-) to trans-aconitate
   cis-aconitate <-> trans-aconitate  (cytoplasm)
   Evidence: PMID 11329290
   KEGG R02244; MetaNetX MNXR95382

3. trans-aconitate 3-methyltransferase, EC 2.1.1.145
   S-adenosyl-L-methionine + trans-aconitate -> (2E)-3-(methoxycarbonyl)pent-2-enedioic acid + S-adenosyl-L-homocysteine  (cytoplasm)
   Genes: TMT1 [YER175C]
   Evidence: PMID 15147181
   KEGG R05763; MetaNetX MNXR95383